# 2-Oxocarboxylic acid metabolism - Staphylococcus sp. AntiMn-1
KEGG pathway stap01210
Organism: Staphylococcus sp. AntiMn-1 (Prokaryotes > Bacteria > Bacilli > Staphylococcus)
Derived from the reference map by orthology, which does not show that the pathway is active here.
Only part of this genome's gene assignments is listed here.
Class: Pathway map

2-Oxocarboxylic acids, also called 2-oxo acids and alpha-keto acids, are the most elementary set of metabolites that includes pyruvate (2-oxopropanoate), 2-oxobutanoate, oxaloacetate (2-oxosuccinate) and 2-oxoglutarate. This diagram illustrates the architecture of chain extension and modification reaction modules for 2-oxocarboxylic acids. The chain extension module RM001 is a tricarboxylic pathway where acetyl-CoA derived carbon is used to extend the chain length by one. The chain modification modules RM002 (including RM032) and RM033, together with a reductive amination step (RC00006 or RC00036), generate basic and branched-chain amino acids, respectively. The modification module RM030 is used in the biosynthesis of glucosinolates, a class of plant secondary metabolites, for conversion to oxime followed by addition of thio-glucose moiety. Furthermore, the chain extension from 2-oxoadipate to 2-oxosuberate is followed by coenzyme B biosynthesis in methonogenic archaea.

[Valine/isoleucine biosynthesis, pyruvate => valine / 2-oxobutanoate => isoleucine (module M00019, complete in this genome)]
(1) Pyruvate => (S)-2-Acetolactate. (S)-2-Acetolactate + CO2 <=> 2 Pyruvate (R00226, EC 2.2.1.6). Catalysed by acetolactate synthase I/II/III large subunit: AOB58_16; acetolactate synthase I/III small subunit: AOB58_15.
(2) (S)-2-Acetolactate <=> 3-Hydroxy-3-methyl-2-oxobutanoic acid (R05071, EC 1.1.1.86). Catalysed by ketol-acid reductoisomerase: AOB58_14.
(3) 3-Hydroxy-3-methyl-2-oxobutanoic acid => (R)-2,3-Dihydroxy-3-methylbutanoate. (R)-2,3-Dihydroxy-3-methylbutanoate + NADP+ <=> 3-Hydroxy-3-methyl-2-oxobutanoic acid + NADPH + H+ (R04440, EC 1.1.1.86). Catalysed by ketol-acid reductoisomerase: AOB58_14.
- Alternative to steps 2-3: (S)-2-Acetolactate => (R)-2,3-Dihydroxy-3-methylbutanoate. (R)-2,3-Dihydroxy-3-methylbutanoate + NADP+ <=> (S)-2-Acetolactate + NADPH + H+ (R04439, EC 1.1.1.86). Catalysed by ketol-acid reductoisomerase: AOB58_14.
(4) (R)-2,3-Dihydroxy-3-methylbutanoate => 3-Methyl-2-oxobutanoic acid. Reaction R04441.
(5) 3-Methyl-2-oxobutanoic acid <=> L-Valine. L-Valine + 2-Oxoglutarate <=> 3-Methyl-2-oxobutanoic acid + L-Glutamate (R01214, EC 2.6.1.42). Catalysed by branched-chain amino acid aminotransferase: AOB58_1427.
(6) New starting compound: 2-Oxobutanoate => (S)-2-Aceto-2-hydroxybutanoate. Pyruvate + 2-Oxobutanoate <=> (S)-2-Aceto-2-hydroxybutanoate + CO2 (R08648, EC 2.2.1.6). Catalysed by acetolactate synthase I/II/III large subunit: AOB58_16; acetolactate synthase I/III small subunit: AOB58_15.
(7) (S)-2-Aceto-2-hydroxybutanoate <=> (R)-3-Hydroxy-3-methyl-2-oxopentanoate (R05069, EC 1.1.1.86). Catalysed by ketol-acid reductoisomerase: AOB58_14.
(8) (R)-3-Hydroxy-3-methyl-2-oxopentanoate => (R)-2,3-Dihydroxy-3-methylpentanoate. (R)-2,3-Dihydroxy-3-methylpentanoate + NADP+ <=> (R)-3-Hydroxy-3-methyl-2-oxopentanoate + NADPH + H+ (R05068, EC 1.1.1.86). Catalysed by ketol-acid reductoisomerase: AOB58_14.
(9) (R)-2,3-Dihydroxy-3-methylpentanoate => (S)-3-Methyl-2-oxopentanoic acid. Reaction R05070.
(10) (S)-3-Methyl-2-oxopentanoic acid <=> L-Isoleucine. L-Isoleucine + 2-Oxoglutarate <=> (S)-3-Methyl-2-oxopentanoic acid + L-Glutamate (R02199, EC 2.6.1.42). Catalysed by branched-chain amino acid aminotransferase: AOB58_1427.

[Citrate cycle, first carbon oxidation, oxaloacetate => 2-oxoglutarate (module M00010, complete in this genome)]
(1) Oxaloacetate + Acetyl-CoA => Citrate. Citrate + CoA <=> Acetyl-CoA + H2O + Oxaloacetate (R00351, EC 2.3.3.1, 2.3.3.5). Catalysed by citrate synthase: AOB58_253.
(2) Citrate => Isocitrate. Citrate <=> cis-Aconitate + H2O (R01325, EC 4.2.1.3). Catalysed by aconitate hydratase: AOB58_589. Then: Isocitrate <=> cis-Aconitate + H2O (R01900, EC 4.2.1.3). Catalysed by aconitate hydratase: AOB58_589. Alternatively: Citrate <=> Isocitrate (R01324, EC 4.2.1.3). Catalysed by aconitate hydratase: AOB58_589.
(3) Isocitrate => 2-Oxoglutarate. Isocitrate + NADP+ <=> Oxalosuccinate + NADPH + H+ (R01899, EC 1.1.1.42). Catalysed by isocitrate dehydrogenase: AOB58_254. Then: Oxalosuccinate <=> 2-Oxoglutarate + CO2 (R00268, EC 1.1.1.42). Catalysed by isocitrate dehydrogenase: AOB58_254. Alternatively: Isocitrate + NADP+ <=> 2-Oxoglutarate + CO2 + NADPH + H+ (R00267, EC 1.1.1.42). Catalysed by isocitrate dehydrogenase: AOB58_254.

[Leucine biosynthesis, 2-oxoisovalerate => 2-oxoisocaproate (module M00432, complete in this genome)]
(1) 3-Methyl-2-oxobutanoic acid + Acetyl-CoA => alpha-Isopropylmalate. alpha-Isopropylmalate + CoA <=> Acetyl-CoA + 3-Methyl-2-oxobutanoic acid + H2O (R01213, EC 2.3.3.13). Catalysed by 2-isopropylmalate synthase: AOB58_13.
(2) alpha-Isopropylmalate => (2R,3S)-3-Isopropylmalate. alpha-Isopropylmalate <=> 2-Isopropylmaleate + H2O (R03968, EC 4.2.1.33). Catalysed by 3-isopropylmalate/(R)-2-methylmalate dehydratase large subunit: AOB58_11; 3-isopropylmalate/(R)-2-methylmalate dehydratase small subunit: AOB58_10. Then: (2R,3S)-3-Isopropylmalate <=> 2-Isopropylmaleate + H2O (R04001, EC 4.2.1.33). Catalysed by 3-isopropylmalate/(R)-2-methylmalate dehydratase large subunit: AOB58_11; 3-isopropylmalate/(R)-2-methylmalate dehydratase small subunit: AOB58_10.
(3) (2R,3S)-3-Isopropylmalate => 4-Methyl-2-oxopentanoate. (2R,3S)-3-Isopropylmalate + NAD+ <=> (2S)-2-Isopropyl-3-oxosuccinate + NADH + H+ (R04426, EC 1.1.1.85). Catalysed by 3-isopropylmalate dehydrogenase: AOB58_12. Then: 4-Methyl-2-oxopentanoate + CO2 <=> (2S)-2-Isopropyl-3-oxosuccinate (R01652). Non-enzymatic.

[Ornithine biosynthesis, glutamate => ornithine (module M00028, partly present)]
(1) L-Glutamate => N-Acetyl-L-glutamate. Acetyl-CoA + L-Glutamate <=> CoA + N-Acetyl-L-glutamate (R00259, EC 2.3.1.1). Catalysed by glutamate N-acetyltransferase / amino-acid N-acetyltransferase: AOB58_2061.
(2) N-Acetyl-L-glutamate => N-Acetyl-L-glutamate 5-phosphate. ATP + N-Acetyl-L-glutamate <=> ADP + N-Acetyl-L-glutamate 5-phosphate (R02649, EC 2.7.2.8). Catalysed by acetylglutamate kinase: AOB58_2062.
(3) N-Acetyl-L-glutamate 5-phosphate => N-Acetyl-L-glutamate 5-semialdehyde. N-Acetyl-L-glutamate 5-semialdehyde + Orthophosphate + NADP+ <=> N-Acetyl-L-glutamate 5-phosphate + NADPH + H+ (R03443, EC 1.2.1.38). Catalysed by N-acetyl-gamma-glutamyl-phosphate reductase: AOB58_2060.
(4) N-Acetyl-L-glutamate 5-semialdehyde => N-Acetylornithine. Reaction R02283.
(5) N-Acetylornithine => L-Ornithine. N-Acetylornithine + L-Glutamate <=> L-Ornithine + N-Acetyl-L-glutamate (R02282, EC 2.3.1.35). Catalysed by glutamate N-acetyltransferase / amino-acid N-acetyltransferase: AOB58_2061.

[Isoleucine biosynthesis, pyruvate => 2-oxobutanoate (module M00535, partly present)]
(1) Pyruvate => (R)-2-Methylmalate. Reaction R07399.
(2) (R)-2-Methylmalate => 2-Methylmaleate. (R)-2-Methylmalate <=> 2-Methylmaleate + H2O (R03896, EC 4.2.1.35). Catalysed by 3-isopropylmalate/(R)-2-methylmalate dehydratase large subunit: AOB58_11; 3-isopropylmalate/(R)-2-methylmalate dehydratase small subunit: AOB58_10.
(3) 2-Methylmaleate => D-erythro-3-Methylmalate. 2-Methylmaleate + H2O <=> D-erythro-3-Methylmalate (R03898, EC 4.2.1.35). Catalysed by 3-isopropylmalate/(R)-2-methylmalate dehydratase large subunit: AOB58_11; 3-isopropylmalate/(R)-2-methylmalate dehydratase small subunit: AOB58_10.
(4) D-erythro-3-Methylmalate => 2-Oxobutanoate. 2-Oxobutanoate + CO2 + NADH + H+ <=> D-erythro-3-Methylmalate + NAD+ (R00994, EC 1.1.1.85). Catalysed by 3-isopropylmalate dehydrogenase: AOB58_12.

[Further reactions]
- L-Aspartate => 4-Phospho-L-aspartate. ATP + L-Aspartate <=> ADP + 4-Phospho-L-aspartate (R00480, EC 2.7.2.4). Catalysed by aspartate kinase: AOB58_541, AOB58_613.
- 4-Phospho-L-aspartate => L-Aspartate 4-semialdehyde. L-Aspartate 4-semialdehyde + Orthophosphate + NADP+ <=> 4-Phospho-L-aspartate + NADPH + H+ (R02291, EC 1.2.1.11). Catalysed by aspartate-semialdehyde dehydrogenase: AOB58_540.
- 2-Oxoglutarate => Succinyl-CoA. 2 Reduced ferredoxin + Succinyl-CoA + CO2 + 2 H+ <=> 2 Oxidized ferredoxin + 2-Oxoglutarate + CoA (R01197, EC 1.2.7.11, 1.2.7.3). Catalysed by 2-oxoglutarate/2-oxoacid ferredoxin oxidoreductase subunit alpha: AOB58_652; 2-oxoglutarate/2-oxoacid ferredoxin oxidoreductase subunit beta: AOB58_651.
- 2-Oxoglutarate => Succinyl-CoA. 2-Oxoglutarate + CoA + NAD+ <=> Succinyl-CoA + CO2 + NADH + H+ (R08549, EC 1.2.1.105). Catalysed by 2-oxoglutarate dehydrogenase E1 component: AOB58_510; dihydrolipoyl dehydrogenase: AOB58_424, AOB58_903; 2-oxoglutarate dehydrogenase E2 component (dihydrolipoamide succinyltransferase): AOB58_511.
- 2-Oxoadipate => Glutaryl-CoA. 2-Oxoadipate + CoA + NAD+ <=> Glutaryl-CoA + CO2 + NADH + H+ (R01933, EC 1.2.1.-). Catalysed by dihydrolipoyl dehydrogenase: AOB58_424, AOB58_903; 2-oxoglutarate dehydrogenase E2 component (dihydrolipoamide succinyltransferase): AOB58_511.
- Pyruvate => Acetyl-CoA. Pyruvate + CoA + NAD+ <=> Acetyl-CoA + CO2 + NADH + H+ (R00209, EC 1.2.1.104). Catalysed by pyruvate dehydrogenase E1 component subunit alpha: AOB58_906; pyruvate dehydrogenase E1 component subunit beta: AOB58_905; dihydrolipoyl dehydrogenase: AOB58_424, AOB58_903; pyruvate dehydrogenase E2 component (dihydrolipoyllysine-residue acetyltransferase): AOB58_904.
- Pyruvate => Acetyl-CoA. 2 Reduced ferredoxin + Acetyl-CoA + CO2 + 2 H+ <=> 2 Oxidized ferredoxin + Pyruvate + CoA (R01196, EC 1.2.7.11). Catalysed by 2-oxoglutarate/2-oxoacid ferredoxin oxidoreductase subunit alpha: AOB58_652; 2-oxoglutarate/2-oxoacid ferredoxin oxidoreductase subunit beta: AOB58_651.
- (S)-2-Acetolactate => (R)-Acetoin. (S)-2-Acetolactate <=> (R)-Acetoin + CO2 (R02948, EC 4.1.1.5). Catalysed by acetolactate decarboxylase: AOB58_2245.
- 3-Methyl-2-oxobutanoic acid => 2-Methylpropanoyl-CoA. 3-Methyl-2-oxobutanoic acid + CoA + NAD+ <=> 2-Methylpropanoyl-CoA + CO2 + NADH + H+ (R01210, EC 1.2.1.25). Catalysed by 2-oxoisovalerate dehydrogenase E1 component subunit alpha: AOB58_425; 2-oxoisovalerate dehydrogenase E1 component subunit beta: AOB58_426; dihydrolipoyl dehydrogenase: AOB58_424, AOB58_903; 2-oxoisovalerate dehydrogenase E2 component (dihydrolipoyl transacylase): AOB58_427.
- 2-Oxobutanoate <=> (S)-2-Aminobutanoate. (S)-2-Aminobutanoate + 2-Oxoglutarate <=> 2-Oxobutanoate + L-Glutamate (R10991, EC 2.6.1.42). Catalysed by branched-chain amino acid aminotransferase: AOB58_1427.
- (S)-3-Methyl-2-oxopentanoic acid => (S)-2-Methylbutanoyl-CoA. (S)-3-Methyl-2-oxopentanoic acid + CoA + NAD+ <=> (S)-2-Methylbutanoyl-CoA + CO2 + NADH + H+ (R03171, EC 1.2.1.25). Catalysed by 2-oxoisovalerate dehydrogenase E1 component subunit alpha: AOB58_425; 2-oxoisovalerate dehydrogenase E1 component subunit beta: AOB58_426; dihydrolipoyl dehydrogenase: AOB58_424, AOB58_903; 2-oxoisovalerate dehydrogenase E2 component (dihydrolipoyl transacylase): AOB58_427.
- alpha-Isopropylmalate => (2R,3S)-3-Isopropylmalate. (2R,3S)-3-Isopropylmalate <=> alpha-Isopropylmalate (R10170, EC 4.2.1.33). Catalysed by 3-isopropylmalate/(R)-2-methylmalate dehydratase large subunit: AOB58_11; 3-isopropylmalate/(R)-2-methylmalate dehydratase small subunit: AOB58_10.
- (2R,3S)-3-Isopropylmalate => 4-Methyl-2-oxopentanoate. (2R,3S)-3-Isopropylmalate + NAD+ <=> 4-Methyl-2-oxopentanoate + CO2 + NADH + H+ (R10052, EC 1.1.1.85). Catalysed by 3-isopropylmalate dehydrogenase: AOB58_12.
- 4-Methyl-2-oxopentanoate <=> L-Leucine. L-Leucine + 2-Oxoglutarate <=> 4-Methyl-2-oxopentanoate + L-Glutamate (R01090, EC 2.6.1.42). Catalysed by branched-chain amino acid aminotransferase: AOB58_1427.
- 4-Methyl-2-oxopentanoate => 3-Methylbutanoyl-CoA. 4-Methyl-2-oxopentanoate + CoA + NAD+ <=> 3-Methylbutanoyl-CoA + CO2 + NADH + H+ (R01651, EC 1.2.1.25). Catalysed by 2-oxoisovalerate dehydrogenase E1 component subunit alpha: AOB58_425; 2-oxoisovalerate dehydrogenase E1 component subunit beta: AOB58_426; dihydrolipoyl dehydrogenase: AOB58_424, AOB58_903; 2-oxoisovalerate dehydrogenase E2 component (dihydrolipoyl transacylase): AOB58_427.
- 2-(2'-Methylthio)ethylmalic acid <=> 3-(2'-Methylthio)ethylmalic acid (R08620, EC 4.2.1.170). Catalysed by 3-isopropylmalate/(R)-2-methylmalate dehydratase large subunit: AOB58_11.
- Links 2-Oxo-5-methylthiopentanoic acid and Homomethionine. 2-Oxo-5-methylthiopentanoic acid + L-Amino acid <=> Homomethionine + 2-Oxo acid (R08622, EC 2.6.1.-). Catalysed by branched-chain amino acid aminotransferase: AOB58_1427.
- 2-(3'-Methylthio)propylmalic acid <=> 3-(3'-Methylthio)propylmalic acid (R08624, EC 4.2.1.170). Catalysed by 3-isopropylmalate/(R)-2-methylmalate dehydratase large subunit: AOB58_11.
- Links 2-Oxo-6-methylthiohexanoic acid and Dihomomethionine. 2-Oxo-6-methylthiohexanoic acid + L-Amino acid <=> Dihomomethionine + 2-Oxo acid (R08626, EC 2.6.1.-). Catalysed by branched-chain amino acid aminotransferase: AOB58_1427.
- 2-(4'-Methylthio)butylmalic acid <=> 3-(4'-Methylthio)butylmalic acid (R08628, EC 4.2.1.170). Catalysed by 3-isopropylmalate/(R)-2-methylmalate dehydratase large subunit: AOB58_11.
- 2-(5'-Methylthio)pentylmalic acid <=> 3-(5'-Methylthio)pentylmalic acid (R08634, EC 4.2.1.170). Catalysed by 3-isopropylmalate/(R)-2-methylmalate dehydratase large subunit: AOB58_11.
- 2-(6'-Methylthio)hexylmalic acid <=> 3-(6'-Methylthio)hexylmalic acid (R08641, EC 4.2.1.170). Catalysed by 3-isopropylmalate/(R)-2-methylmalate dehydratase large subunit: AOB58_11.
- 2-(7'-Methylthio)heptylmalic acid <=> 3-(7'-Methylthio)heptylmalic acid (R08645, EC 4.2.1.170). Catalysed by 3-isopropylmalate/(R)-2-methylmalate dehydratase large subunit: AOB58_11.

[Modules complete in this genome]
- Valine/isoleucine biosynthesis, pyruvate => valine / 2-oxobutanoate => isoleucine (M00019)
- Citrate cycle, first carbon oxidation, oxaloacetate => 2-oxoglutarate (M00010)
- Citrate cycle, second carbon oxidation, 2-oxoglutarate => oxaloacetate (M00011)
- Leucine biosynthesis, 2-oxoisovalerate => 2-oxoisocaproate (M00432)
- Pyruvate oxidation, pyruvate => acetyl-CoA (M00307)

[Related pathways]
- Citrate cycle (TCA cycle); Arginine biosynthesis; Alanine, aspartate and glutamate metabolism; Glycine, serine and threonine metabolism; Cysteine and methionine metabolism; Valine, leucine and isoleucine biosynthesis; Lysine biosynthesis; Lysine degradation; Pyruvate metabolism; Propanoate metabolism; Methane metabolism
